One subsystem of NT5024 (franciscozorrilla/melanie_screen_GEMs), a genome-scale metabolic model of an organism or community that the file does not name: 6 reactions and 3 genes.
The model file names no subsystems; reactions are grouped by the subsystem or pathway that their identifiers have in BiGG, VMH, KEGG or MetaCyc, so a group may be only a fragment of its pathway.

reaction | equation | compartment | EC | gene rule | PMID
Dihydroxy acid dehydratase  2 3 dihydroxy 3 methylpentanoate | (R)-2,3-Dihydroxy-3-methylpentanoate → H2O + R 2 Oxo 3 methylpentanoate | cytosol | - | NZ_CP089331_1_1727 | -
Isoleucine dehydrogenase | H2O + L-Isoleucine + NAD+ ⇌ H+ + NADH + Ammonium + R 2 Oxo 3 methylpentanoate | cytosol | 1.4.1.20, 1.4.1.9 | - | -
Imidazole glycerol 3 phosphate synthase | L-Glutamine + 5-[(5-phospho-1-deoxyribulos-1-ylamino)methylideneamino]-1-(5-phosphoribosyl)imidazole-4-carboxamide → 5-Amino-1-(5-Phospho-D-ribosyl)imidazole-4-carboxamide + D-erythro-1-(Imidazol-4-yl)glycerol 3-phosphate + L-Glutamate + 2 H+ | cytosol | 2.4.2.-, 4.1.3.-, 4.3.2. | NZ_CP089331_1_1013 | -
L methionine R oxide reductase  trdrd | Reduced thioredoxin + L methionine R oxide → H2O + L-Methionine + Oxidized thioredoxin | cytosol | - | - | -
L methionine S oxide reductase  trdrd | Reduced thioredoxin + L Methionine S oxide → H2O + L-Methionine + Oxidized thioredoxin | cytosol | 1.8.4.13, 1.8.4.14 | - | -
Phosphoribosyl AMP cyclohydrolase | H+ + H2O + 1-(5-Phosphoribosyl)-AMP → 1-(5-Phosphoribosyl)-5-[(5-phosphoribosylamino)methylideneamino]imidazole-4-carboxamide | cytosol | 3.5.4.19 | NZ_CP089331_1_1014 | -

Subsystem: Amino acids and related molecules